One subsystem of Methanosarcina barkeri str. fusaro SEED model (ModelSEED/ProjectNotebooks), a genome-scale metabolic model of Methanosarcina barkeri str. Fusaro: 6 reactions and 3 genes.
The model file names no subsystems; reactions are grouped by the subsystem or pathway that their identifiers have in BiGG, VMH, KEGG or MetaCyc, so a group may be only a fragment of its pathway.

reaction | equation | compartment | EC | gene rule | PMID
ATP:D-ribose 5-phosphotransferase | ATP + D-Ribose => ADP + ribose-5-phosphate | cytosol | 2.7.1.15 | MBd0771 | -
ATP:D-ribose-5-phosphate pyrophosphotransferase | ATP + ribose-5-phosphate <=> AMP + PRPP | cytosol | 2.7.6.1 | MBd3073 | -
D-Ribose-5-phosphate ketol-isomerase | ribose-5-phosphate <=> D-Ribulose5-phosphate | cytosol | 5.3.1.6 | MBd2282 | -
D-Ribulose-5-phosphate 3-epimerase | D-Ribulose5-phosphate <=> D-Xylulose5-phosphate | cytosol | 5.1.3.1 | unknown gene | -
Sedoheptulose-7-phosphate:D-glyceraldehyde-3-phosphate | Glyceraldehyde3-phosphate + Sedoheptulose7-phosphate <=> ribose-5-phosphate + D-Xylulose5-phosphate | cytosol | 2.2.1.1 | unknown gene | -
Sedoheptulose-7-phosphate:D-glyceraldehyde-3-phosphate | Glyceraldehyde3-phosphate + Sedoheptulose7-phosphate <=> D-fructose-6-phosphate + D-Erythrose4-phosphate | cytosol | 2.2.1.2 | unknown gene | -

Subsystem: Pentose phosphate pathway